One subsystem of AGORA2 Clostridium sp Marseille P2538, a genome-scale metabolic model of Clostridium sp Marseille P2538, version 2.01: 6 reactions and 12 genes.

reaction | equation | compartment | EC | gene rule | PMID
glutamate racemase | D-Glutamate <-> L-glutamate | cytosol | 5.1.1.3 | BN6689_RS02240 | -
Glutamine Synthetase | ATP + L-glutamate + Ammonium -> ADP + L-glutamine + H+ + phosphate | cytosol | 6.3.1.2 | BN6689_RS16400 or BN6689_RS04535 | -
glutaminase | L-glutamine + H2O -> L-glutamate + Ammonium | cytosol | 1.4.1.13, 1.4.7.1, 3.5.1.2, 3.5.1.38, 4.3.3.6, 6.3.4.2, 6.3.5.2, 6.3.5.4, 6.3.5.5 | BN6689_RS11770 or (BN6689_RS07525 or BN6689_RS13255) or BN6689_RS07520 | -
glutamate dehydrogenase (NAD) | L-glutamate + H2O + NAD+ -> 2-Oxoglutarate + H+ + NADH + Ammonium | cytosol | 1.4.1.4 | BN6689_RS14765 | -
glutamate dehydrogenase (NADP) | L-glutamate + H2O + NADP+ <-> 2-Oxoglutarate + H+ + NADPH + Ammonium | cytosol | 1.4.1.4 | (BN6689_RS11175 or BN6689_RS14765) or BN6689_RS03615 or (BN6689_RS06785 or BN6689_RS08170) | -
L-Glutamate:NADP+ oxidoreductase (transaminating) | 2 L-glutamate + NADP+ <-> 2-Oxoglutarate + L-glutamine + H+ + NADPH | cytosol | 1.4.1.13 | BN6689_RS03615 and (BN6689_RS06785 or BN6689_RS08170) | -

Genes: BN6689_RS16400, BN6689_RS04535, BN6689_RS14765, BN6689_RS11175, BN6689_RS03615, BN6689_RS06785, BN6689_RS08170, BN6689_RS11770, BN6689_RS07525, BN6689_RS13255, BN6689_RS07520, BN6689_RS02240

Subsystem: Glutamate metabolism